Parageobacillus thermoglucosidasius NCIMB 11955 genome-scale model (biosustain/p-thermo): Phenylalanine metabolism
Organism: Parageobacillus thermoglucosidasius
5 reactions and 7 genes.
The model file names no subsystems; reactions are grouped by the subsystem or pathway that their identifiers have in BiGG, VMH, KEGG or MetaCyc, so a group may be only a fragment of its pathway.

1. L-phenylalanine:NAD+ oxidoreductase (deaminating) (PHEOR), EC 1.4.1.20
   Water + NAD+ + L-Phenylalanine → H+ + NADH + Ammonium + Phenylpyruvate  (cytosol)
   Genes: RTMO00140

2. D-Phenylalanine:2-oxoglutarate aminotransferase (PHEAKGAT), EC 2.6.1.21
   2-Oxoglutarate + D-Phenylalanine ⇌ D-Glutamate + Phenylpyruvate  (cytosol)
   Genes: RTMO04036 or RTMO01867

3. L-arogenate:2-oxoglutarate aminotransferase (LARGNAT), EC 2.6.1.78
   L-Arogenate + Oxaloacetate → L-Aspartate + Prephenate  (cytosol)
   Genes: RTMO03134 or RTMO00859

4. 4-hydroxy-2-oxopentanoate hydro-lyase (2-oxopent-4-enoate-forming) (OP4ENLY), EC 4.2.1.80
   Water + 2-Hydroxy-2,4-pentadienoate → 4-Hydroxy-2-oxopentanoate  (cytosol)
   Genes: RTMO01255

5. D-phenylalanine:acceptor oxidoreductase (deaminating) (PHEAOR), EC 1.4.99.1
   Water + Menaquinone + D-Phenylalanine → Ammonium + Phenylpyruvate + Menaquinol  (cytosol)
   Genes: G_RTMO05980

Genes: RTMO00140, RTMO04036, RTMO01867, RTMO03134, RTMO00859, RTMO01255, G_RTMO05980